Transport, Outer Membrane Porin in an organism or community that the file does not name (part 2 of 2)
Subsystem of SRR9220222.asm1 (Gibbons-Lab/2021_microbiome_course_data), a genome-scale metabolic model of an organism or community that the file does not name. It holds 282 reactions and 12 genes.
The model file names no subsystems; reactions are grouped by the subsystem or pathway that their identifiers have in BiGG, VMH, KEGG or MetaCyc, so a group may be only a fragment of its pathway.

- D-Glyceraldehyde [extracellular space] <=> D-Glyceraldehyde [periplasm]. Glyceraldehyde transport via diffusion (extracellular to periplasm), encoded by k141_123_25 or k141_166_68 or k141_23_21 or k141_278_1 or k141_294_20.
- Glycine betaine [extracellular space] <=> Glycine betaine [periplasm]. Glycine betaine transport via diffusion (extracellular to periplasm), encoded by k141_123_25 or k141_166_68 or k141_23_21 or k141_278_1 or k141_294_20.
- Glycerol 2-phosphate [extracellular space] <=> Glycerol 2-phosphate [periplasm]. Glycerol-2-phosphate transport via diffusion (extracellular to periplasm), encoded by k141_123_25 or k141_166_68 or k141_23_21 or k141_278_1 or k141_294_20.
- Glycerol 3-phosphate [extracellular space] <=> Glycerol 3-phosphate [periplasm]. Glycerol-3-phosphate transport via diffusion (extracellular to periplasm), encoded by k141_123_25 or k141_166_68 or k141_23_21 or k141_278_1 or k141_294_20.
- (R)-Glycerate [extracellular space] <=> (R)-Glycerate [periplasm]. D-glycerate transport via diffusion (extracellular to periplasm), encoded by k141_123_25 or k141_166_68 or k141_23_21 or k141_278_1 or k141_294_20.
- Glycolate [extracellular space] <=> Glycolate [periplasm]. Glycolate transport via diffusion (extracellular to periplasm), encoded by k141_123_25 or k141_166_68 or k141_23_21 or k141_278_1 or k141_294_20.
- Glycerol [extracellular space] <=> Glycerol [periplasm]. Glycerol transport via diffusion (extracellular to periplasm), encoded by k141_123_25 or k141_166_68 or k141_23_21 or k141_278_1 or k141_294_20.
- Glycine [extracellular space] <=> Glycine [periplasm]. Glycine transport via diffusion (extracellular to periplasm), encoded by k141_123_25 or k141_166_68 or k141_23_21 or k141_278_1 or k141_294_20.
- GMP [extracellular space] <=> GMP [periplasm]. GMP transport via diffusion (extracellular to periplasm), encoded by k141_123_25 or k141_166_68 or k141_23_21 or k141_278_1 or k141_294_20.
- Guanosine [extracellular space] <=> Guanosine [periplasm]. Guanosine transport via diffusion (extracellular to periplasm), encoded by k141_123_25 or k141_166_68 or k141_23_21 or k141_278_1 or k141_294_20.
- Reduced glutathione [extracellular space] <=> Reduced glutathione [periplasm]. Glutathione transport via diffusion (extracellular to periplasm), encoded by k141_123_25 or k141_166_68 or k141_23_21 or k141_278_1 or k141_294_20.
- GTP [extracellular space] <=> GTP [periplasm]. GTP transport via diffusion (extracellular to periplasm), encoded by k141_123_25 or k141_166_68 or k141_23_21 or k141_278_1 or k141_294_20.
- Hydrogen peroxide [extracellular space] <=> Hydrogen peroxide [periplasm]. Hydrogen peroxide transport via diffusion (external), encoded by k141_123_25 or k141_166_68 or k141_23_21 or k141_278_1 or k141_294_20 (can also be spontaneous).
- H2O [extracellular space] <=> H2O [periplasm]. H2O transport via diffusion (extracellular to periplasm), encoded by k141_123_25 or k141_166_68 or k141_238_169 or k141_23_21 or k141_278_1 or k141_294_20 or k141_300_65 (can also be spontaneous).
- Hydrogen sulfide [extracellular space] <=> Hydrogen sulfide [periplasm]. H2s transport via diffusion (extracellular to periplasm), encoded by k141_123_25 or k141_166_68 or k141_23_21 or k141_278_1 or k141_294_20.
- Hydrogen [extracellular space] <=> Hydrogen [periplasm]. Hydrogen transport via diffusion (extracellular to periplasm), encoded by k141_123_25 or k141_166_68 or k141_23_21 or k141_278_1 or k141_294_20 or (k141_123_96 and k141_238_154).
- 3-hydroxycinnamic acid [extracellular space] <=> 3-hydroxycinnamic acid [periplasm]. 3-hydroxycinnamic acid transport via diffusion (extracellular to periplasm), encoded by k141_123_25 or k141_166_68 or k141_23_21 or k141_278_1 or k141_294_20.
- Mercury charged 2 [extracellular space] <=> Mercury charged 2 [periplasm]. Mercury (Hg+2) transport via diffusion (extracellular to periplasm), encoded by k141_123_25 or k141_166_68 or k141_23_21 or k141_278_1 or k141_294_20.
- L-Histidine [extracellular space] <=> L-Histidine [periplasm]. L-histidine transport via diffusion (extracellular to periplasm), encoded by k141_123_25 or k141_166_68 or k141_23_21 or k141_278_1 or k141_294_20.
- L-Homoserine [extracellular space] <=> L-Homoserine [periplasm]. L-homoserine transport via diffusion (extracellular to periplasm), encoded by k141_123_25 or k141_166_68 or k141_23_21 or k141_278_1 or k141_294_20.
- 3-(3-hydroxy-phenyl)propionate [extracellular space] <=> 3-(3-hydroxy-phenyl)propionate [periplasm]. 3-(3-hydroxyphenyl)propionate transport via diffusion (extracellular to periplasm), encoded by k141_123_25 or k141_166_68 or k141_23_21 or k141_278_1 or k141_294_20.
- Hexanoate (n-C6:0) [extracellular space] <=> Hexanoate (n-C6:0) [periplasm]. Hexanoate transport via diffusion (extracellular to periplasm), encoded by k141_123_25 or k141_166_68 or k141_23_21 or k141_278_1 or k141_294_20.
- Hypoxanthine [extracellular space] <=> Hypoxanthine [periplasm]. Hypoxanthine transport via diffusion (extracellular to periplasm), encoded by k141_123_25 or k141_166_68 or k141_23_21 or k141_278_1 or k141_294_20.
- H+ [extracellular space] <=> H+ [periplasm]. Proton transport via diffusion (extracellular to periplasm), encoded by k141_123_25 or k141_166_68 or k141_23_21 or k141_278_1 or k141_294_20.
- Isocitrate [extracellular space] <=> Isocitrate [periplasm]. Citrate transport via diffusion extracellular to periplasm, encoded by k141_123_25 or k141_23_21 or k141_278_1 or k141_294_20.
- L-Idonate [extracellular space] <=> L-Idonate [periplasm]. L-idonate transport via diffusion (extracellular to periplasm), encoded by k141_123_25 or k141_166_68 or k141_23_21 or k141_278_1 or k141_294_20.
- L-Isoleucine [extracellular space] <=> L-Isoleucine [periplasm]. L-isoleucine transport via diffusion (extracellular to periplasm), encoded by k141_123_25 or k141_166_68 or k141_23_21 or k141_278_1 or k141_294_20.
- IMP [extracellular space] <=> IMP [periplasm]. IMP transport via diffusion (extracellular to periplasm), encoded by k141_123_25 or k141_166_68 or k141_23_21 or k141_278_1 or k141_294_20.
- Indole [extracellular space] <=> Indole [periplasm]. Indole transport via diffusion (extracellular to periplasm), encoded by k141_123_25 or k141_166_68 or k141_23_21 or k141_278_1 or k141_294_20.
- Myo-Inositol [extracellular space] <=> Myo-Inositol [periplasm]. Inositol transport via diffusion (extracellular to periplasm), encoded by k141_123_25 or k141_166_68 or k141_23_21 or k141_278_1 or k141_294_20.
- Isethionic acid [extracellular space] <=> Isethionic acid [periplasm]. Isethionate transport via diffusion (extracellular to periplasm), encoded by k141_123_25 or k141_166_68 or k141_23_21 or k141_278_1 or k141_294_20.
- Potassium [extracellular space] <=> Potassium [periplasm]. Potassium transport via diffusion (extracellular to periplasm), encoded by k141_123_25 or k141_166_68 or k141_23_21 or k141_278_1 or k141_294_20.
- L-alanine-D-glutamate [extracellular space] <=> L-alanine-D-glutamate [periplasm]. L-alanyl-D-glutamate transport via diffusion (extracellular to periplasm), encoded by k141_123_25 or k141_23_21 or k141_278_1 or k141_294_20.
- L-alanine-L-glutamate [extracellular space] <=> L-alanine-L-glutamate [periplasm]. L-alanyl-L-glutamate transport via diffusion (extracellular to periplasm), encoded by k141_123_25 or k141_23_21 or k141_278_1 or k141_294_20.
- Lactose [extracellular space] <=> Lactose [periplasm]. Lactose transport via diffusion (extracellular to periplasm), encoded by k141_123_25 or k141_166_68 or k141_23_21 or k141_278_1 or k141_294_20.
- L-Leucine [extracellular space] <=> L-Leucine [periplasm]. L-leucine transport via diffusion (extracellular to periplasm), encoded by k141_123_25 or k141_166_68 or k141_23_21 or k141_278_1 or k141_294_20.
- Lipoate [extracellular space] <=> Lipoate [periplasm]. Lipoate transport via diffusion (extracellular to periplasm), encoded by k141_123_25 or k141_23_21 or k141_278_1 or k141_294_20.
- L-Lysine [extracellular space] <=> L-Lysine [periplasm]. L-lysine transport via diffusion (extracellular to periplasm), encoded by k141_123_25 or k141_166_68 or k141_23_21 or k141_278_1 or k141_294_20.
- L-Lyxose [extracellular space] <=> L-Lyxose [periplasm]. L-Lyxose transport via diffusion (extracellular to periplasm), encoded by k141_123_25 or k141_166_68 or k141_23_21 or k141_278_1 or k141_294_20.
- L-Lactate [extracellular space] <=> L-Lactate [periplasm]. L-lactate transport via diffusion (extracellular to periplasm), encoded by k141_123_25 or k141_166_68 or k141_23_21 or k141_278_1 or k141_294_20.
- D-Malate [extracellular space] <=> D-Malate [periplasm]. D-Malate transport via diffusion (extracellular to periplasm), encoded by k141_123_25 or k141_166_68 or k141_23_21 or k141_278_1 or k141_294_20.
- L-Malate [extracellular space] <=> L-Malate [periplasm]. Malate transport via diffusion (extracellular to periplasm), encoded by k141_123_25 or k141_166_68 or k141_23_21 or k141_278_1 or k141_294_20.
- D-Mannose 6-phosphate [extracellular space] <=> D-Mannose 6-phosphate [periplasm]. Mannose 6-phosphate transport via diffusion (extracellular to periplasm), encoded by k141_123_25 or k141_166_68 or k141_23_21 or k141_278_1 or k141_294_20.
- 2(alpha-D-Mannosyl)-D-glycerate [extracellular space] <=> 2(alpha-D-Mannosyl)-D-glycerate [periplasm]. 2-O-alpha-mannosyl-D-glycerate transport via diffusion (extracellular to periplasm), encoded by k141_123_25 or k141_166_68 or k141_23_21 or k141_278_1 or k141_294_20.
- D-Mannose [extracellular space] <=> D-Mannose [periplasm]. D-mannose transport via diffusion (extracellular to periplasm), encoded by k141_123_25 or k141_166_68 or k141_23_21 or k141_278_1 or k141_294_20.
- Melibiose [extracellular space] <=> Melibiose [periplasm]. Melibiose transport via diffusion (extracellular to periplasm), encoded by k141_123_25 or k141_166_68 or k141_23_21 or k141_278_1 or k141_294_20.
- Methanol [extracellular space] <=> Methanol [periplasm]. Methanol transport via diffusion (extracellular to periplasm), encoded by k141_123_25 or k141_23_21 or k141_278_1 or k141_294_20 (can also be spontaneous).
- D-Methionine [extracellular space] <=> D-Methionine [periplasm]. D-methionine transport via diffusion (extracellular to periplasm), encoded by k141_123_25 or k141_166_68 or k141_23_21 or k141_278_1 or k141_294_20.
- L-Methionine Sulfoxide [extracellular space] <=> L-Methionine Sulfoxide [periplasm]. L-methionine S-oxide diffusion (extracellular), encoded by k141_123_25 or k141_166_68 or k141_23_21 or k141_278_1 or k141_294_20.
- L-methionine-R-sulfoxide [extracellular space] <=> L-methionine-R-sulfoxide [periplasm]. L-methionine R-oxide diffusion (extracellular), encoded by k141_123_25 or k141_166_68 or k141_23_21 or k141_278_1 or k141_294_20.
- L-Methionine [extracellular space] <=> L-Methionine [periplasm]. L-methionine transport via diffusion (extracellular to periplasm), encoded by k141_123_25 or k141_166_68 or k141_23_21 or k141_278_1 or k141_294_20.
- Magnesium [extracellular space] <=> Magnesium [periplasm]. Magnesium (Mg+2) transport via diffusion (extracellular to periplasm), encoded by k141_123_25 or k141_166_68 or k141_23_21 or k141_278_1 or k141_294_20.
- S-Methyl-L-methionine [extracellular space] <=> S-Methyl-L-methionine [periplasm]. S-methyl-L-methionine transport via diffusion (extracellular to periplasm), encoded by k141_123_25 or k141_166_68 or k141_23_21 or k141_278_1 or k141_294_20.
- D-Mannitol [extracellular space] <=> D-Mannitol [periplasm]. Mannitol transport via diffusion (extracellular to periplasm), encoded by k141_123_25 or k141_166_68 or k141_23_21 or k141_278_1 or k141_294_20.
- Manganese [extracellular space] <=> Manganese [periplasm]. Manganese (Mn+2) transport via diffusion (extracellular to periplasm), encoded by k141_123_25 or k141_166_68 or k141_23_21 or k141_278_1 or k141_294_20.
- Molybdate [extracellular space] <=> Molybdate [periplasm]. Molybdate transport via diffusion (extracellular to periplasm), encoded by k141_123_25 or k141_166_68 or k141_23_21 or k141_278_1 or k141_294_20.
- Methanesulfonate [extracellular space] <=> Methanesulfonate [periplasm]. Methanesulfonate transport via diffusion (extracellular to periplasm), encoded by k141_123_25 or k141_166_68 or k141_23_21 or k141_278_1 or k141_294_20.
- Nitrous oxide [extracellular space] <=> Nitrous oxide [periplasm]. Nitrious oxide transport via diffusion (extracellular to periplasm), encoded by k141_123_25 or k141_166_68 or k141_23_21 or k141_278_1 or k141_294_20.
- Nicotinate [extracellular space] <=> Nicotinate [periplasm]. Nicotinic acid transport via diffusion (extracellular to periplasm), encoded by k141_123_25 or k141_166_68 or k141_23_21 or k141_278_1 or k141_294_20.
- Sodium [extracellular space] <=> Sodium [periplasm]. Sodium transport via diffusion (extracellular to periplasm), encoded by k141_123_25 or k141_166_68 or k141_23_21 or k141_278_1 or k141_294_20.
- Ammonium [extracellular space] <=> Ammonium [periplasm]. Ammonia transport via diffusion (extracellular to periplasm), encoded by k141_123_25 or k141_166_68 or k141_23_21 or k141_278_1 or k141_294_20 (can also be spontaneous).
- Nickel [extracellular space] <=> Nickel [periplasm]. Nickel transport via diffusion (extracellular to periplasm), encoded by k141_123_25 or k141_166_68 or k141_23_21 or k141_278_1 or k141_294_20.
- NMN [extracellular space] <=> NMN [periplasm]. NMN transport via diffusion (extracellular to periplasm), encoded by k141_123_25 or k141_166_68 or k141_23_21 or k141_278_1 or k141_294_20.
- Nitrite [extracellular space] <=> Nitrite [periplasm]. Nitrite transport via diffusion (extracellular to periplasm), encoded by k141_123_25 or k141_166_68 or k141_23_21 or k141_278_1 or k141_294_20.
- Nitrate [extracellular space] <=> Nitrate [periplasm]. Nitrate transport via diffusion (extracellular to periplasm), encoded by k141_123_25 or k141_166_68 or k141_23_21 or k141_278_1 or k141_294_20.
- Nitric oxide [extracellular space] <=> Nitric oxide [periplasm]. Nitric oxide transport via diffusion (extracellular to periplasm), encoded by k141_123_25 or k141_166_68 or k141_23_21 or k141_278_1 or k141_294_20.
- Superoxide anion [extracellular space] <=> Superoxide anion [periplasm]. Superoxide anion transport via diffusion (extracellular to periplasm), encoded by k141_123_25 or k141_166_68 or k141_23_21 or k141_278_1 or k141_294_20.
- O2 [extracellular space] <=> O2 [periplasm]. Oxygen transport via diffusion (extracellular to periplasm), encoded by k141_123_25 or k141_166_68 or k141_23_21 or k141_278_1 or k141_294_20 (can also be spontaneous).
- Oxaloacetate [extracellular space] <=> Oxaloacetate [periplasm]. Oxaloacetate transport via diffusion extracellular to periplasm (EC 5.3.2.2), encoded by k141_123_25 or k141_23_21 or k141_278_1 or k141_294_20.
- Octanoate (n-C8:0) [extracellular space] <=> Octanoate (n-C8:0) [periplasm]. Octanoate transport via diffusion (extracellular to periplasm), encoded by k141_123_25 or k141_166_68 or k141_23_21 or k141_278_1 or k141_294_20.
- Ornithine [extracellular space] <=> Ornithine [periplasm]. Ornithine transport via diffusion (extracellular to periplasm), encoded by k141_123_25 or k141_166_68 or k141_23_21 or k141_278_1 or k141_294_20.
- Orotate [extracellular space] <=> Orotate [periplasm]. Orotate transport via diffusion (extracellular to periplasm), encoded by k141_123_25 or k141_166_68 or k141_23_21 or k141_278_1 or k141_294_20.
- Phenylacetaldehyde [extracellular space] <=> Phenylacetaldehyde [periplasm]. Phenethylacetaldehyde transport via diffusion (extracellular to periplasm), encoded by k141_123_25 or k141_166_68 or k141_23_21 or k141_278_1 or k141_294_20.
- Phenethylamine [extracellular space] <=> Phenethylamine [periplasm]. Phenethylamine transport via diffusion (extracellular to periplasm), encoded by k141_123_25 or k141_166_68 or k141_23_21 or k141_278_1 or k141_294_20.
- Phosphoenolpyruvate [extracellular space] <=> Phosphoenolpyruvate [periplasm]. Phosphoenolpyruvate transport via diffusion extracellular to periplasm, encoded by k141_123_25 or k141_23_21 or k141_278_1 or k141_294_20.
- L-Phenylalanine [extracellular space] <=> L-Phenylalanine [periplasm]. L-phenylalanine transport via diffusion (extracellular to periplasm), encoded by k141_123_25 or k141_166_68 or k141_23_21 or k141_278_1 or k141_294_20.
- Phosphate [extracellular space] <=> Phosphate [periplasm]. Phosphate transport via diffusion (extracellular to periplasm), encoded by k141_123_25 or k141_166_68 or k141_23_21 or k141_278_1 or k141_294_20.
- (R)-Pantothenate [extracellular space] <=> (R)-Pantothenate [periplasm]. Pantothenate transport via diffusion (extracellular to periplasm), encoded by k141_123_25 or k141_166_68 or k141_23_21 or k141_278_1 or k141_294_20.
- Propanal [extracellular space] <=> Propanal [periplasm]. Propanal transport via diffusion (extracellular to periplasm), encoded by k141_123_25 or k141_166_68 or k141_23_21 or k141_278_1 or k141_294_20.
- Propionate (n-C3:0) [extracellular space] <=> Propionate (n-C3:0) [periplasm]. Propionate transport via diffusion, encoded by k141_123_25 or k141_166_68 or k141_23_21 or k141_278_1 or k141_294_20.
- Phenylpropanoate [extracellular space] <=> Phenylpropanoate [periplasm]. 3-phenylpropionate transport via diffusion (extracellular to periplasm), encoded by k141_123_25 or k141_166_68 or k141_23_21 or k141_278_1 or k141_294_20.
- Phosphonate [extracellular space] <=> Phosphonate [periplasm]. Phosphonate transport via diffusion (extracellular to periplasm), encoded by k141_123_25 or k141_166_68 or k141_23_21 or k141_278_1 or k141_294_20.
- L-Prolinylglycine [extracellular space] <=> L-Prolinylglycine [periplasm]. L-Prolinylglycine transport via diffusion (extracellular to periplasm), encoded by k141_123_25 or k141_166_68 or k141_23_21 or k141_278_1 or k141_294_20.
- L-Proline [extracellular space] <=> L-Proline [periplasm]. L-proline transport via diffusion (extracellular to periplasm), encoded by k141_123_25 or k141_166_68 or k141_23_21 or k141_278_1 or k141_294_20.
- O-Phospho-L-serine [extracellular space] <=> O-Phospho-L-serine [periplasm]. Phospho-L-serine transport via diffusion (extracellular to periplasm), encoded by k141_123_25 or k141_166_68 or k141_23_21 or k141_278_1 or k141_294_20.
- Pseudouridine [extracellular space] <=> Pseudouridine [periplasm]. Pseudouridine transport via diffusion (extracellular to periplasm), encoded by k141_123_25 or k141_23_21 or k141_278_1 or k141_294_20.
- Putrescine [extracellular space] <=> Putrescine [periplasm]. Putrescine transport via diffusion (extracellular to periplasm), encoded by k141_123_25 or k141_166_68 or k141_23_21 or k141_278_1 or k141_294_20.
- Pyridoxamine [extracellular space] <=> Pyridoxamine [periplasm]. Pyridoxamine transport via diffusion (extracellular), encoded by k141_123_25 or k141_23_21 or k141_278_1 or k141_294_20.
- Pyridoxine [extracellular space] <=> Pyridoxine [periplasm]. Pyridoxine transport via diffusion (extracellular), encoded by k141_123_25 or k141_23_21 or k141_278_1 or k141_294_20.
- Pyridoxal [extracellular space] <=> Pyridoxal [periplasm]. Pyridoxal transport via diffusion (extracellular), encoded by k141_123_25 or k141_23_21 or k141_278_1 or k141_294_20.
- Pyruvate [extracellular space] <=> Pyruvate [periplasm]. Pyruvate transport via diffusion (extracellular to periplasm), encoded by k141_123_25 or k141_166_68 or k141_23_21 or k141_278_1 or k141_294_20.
- Quinate [extracellular space] <=> Quinate [periplasm]. Quinate transport via diffusion (extracellular to periplasm), encoded by k141_123_25 or k141_23_21 or k141_278_1 or k141_294_20.
- Alpha-D-Ribose 5-phosphate [extracellular space] <=> Alpha-D-Ribose 5-phosphate [periplasm]. Ribose 5-phosphate transport via diffusion (extracellular to periplasm), encoded by k141_123_25 or k141_166_68 or k141_23_21 or k141_278_1 or k141_294_20.
- Raffinose [extracellular space] <=> Raffinose [periplasm]. Raffinose transport transport via diffusion extracellular to periplasm, encoded by k141_123_25 or k141_23_21 or k141_278_1 or k141_294_20.
- D-Ribose [extracellular space] <=> D-Ribose [periplasm]. Ribose transport via diffusion (extracellular to periplasm), encoded by k141_123_25 or k141_166_68 or k141_23_21 or k141_278_1 or k141_294_20.
- L-Rhamnose [extracellular space] <=> L-Rhamnose [periplasm]. L-rhamnose transport via diffusion (extracellular to periplasm), encoded by k141_123_25 or k141_166_68 or k141_23_21 or k141_278_1 or k141_294_20.
- D-Sorbitol [extracellular space] <=> D-Sorbitol [periplasm]. D-sorbitol transport via diffusion (extracellular to periplasm), encoded by k141_123_25 or k141_166_68 or k141_23_21 or k141_278_1 or k141_294_20.
- Selenate [extracellular space] <=> Selenate [periplasm]. Selenate transport via diffusion (extracellular to periplasm), encoded by k141_123_25 or k141_23_21 or k141_278_1 or k141_294_20.
- L-Serine [extracellular space] <=> L-Serine [periplasm]. L-serine transport via diffusion (extracellular to periplasm), encoded by k141_123_25 or k141_166_68 or k141_23_21 or k141_278_1 or k141_294_20.
- Shikimate [extracellular space] <=> Shikimate [periplasm]. Shikimate transport via diffusion (extracellular to periplasm), encoded by k141_123_25 or k141_166_68 or k141_23_21 or k141_278_1 or k141_294_20.
- Selenite [extracellular space] <=> Selenite [periplasm]. Selenite transport via diffusion (extracellular to periplasm), encoded by k141_123_25 or k141_23_21 or k141_278_1 or k141_294_20.
- Sulfite [extracellular space] <=> Sulfite [periplasm]. Sulfite transport via diffusion (extracellular to periplasm), encoded by k141_123_25 or k141_166_68 or k141_23_21 or k141_278_1 or k141_294_20.
- Sulfate [extracellular space] <=> Sulfate [periplasm]. Sulfate transport via diffusion (extracellular to periplasm), encoded by k141_123_25 or k141_166_68 or k141_23_21 or k141_278_1 or k141_294_20.
- Spermidine [extracellular space] <=> Spermidine [periplasm]. Spermidine transport via diffusion (extracellular to periplasm), encoded by k141_123_25 or k141_166_68 or k141_23_21 or k141_278_1 or k141_294_20.
- Succinate [extracellular space] <=> Succinate [periplasm]. Succinate transport via diffusion (extracellular to periplasm), encoded by k141_123_25 or k141_166_68 or k141_23_21 or k141_278_1 or k141_294_20.
- Sucrose [extracellular space] <=> Sucrose [periplasm]. Sucrose transport transport via diffusion (extracellular to periplasm), encoded by k141_123_25 or k141_23_21 or k141_278_1 or k141_294_20.
- Sucrose [periplasm] => Sucrose [cytosol]. Sucrose transport via permease, encoded by k141_117_2.
- Sulfoacetate [extracellular space] <=> Sulfoacetate [periplasm]. Sulfoaceate transport via diffusion (extracellular to periplasm), encoded by k141_123_25 or k141_166_68 or k141_23_21 or k141_278_1 or k141_294_20.
- D-Tagatose [extracellular space] <=> D-Tagatose [periplasm]. D Tagatose transport via diffusion extracellular to periplasm, encoded by k141_123_25 or k141_23_21 or k141_278_1 or k141_294_20.
- D-tartrate [extracellular space] <=> D-tartrate [periplasm]. D-tartrate transport via diffusion (extracellular to periplasm), encoded by k141_123_25 or k141_23_21 or k141_278_1 or k141_294_20.
- L-tartrate [extracellular space] <=> L-tartrate [periplasm]. Tartrate transport via diffusion (extracellular to periplasm), encoded by k141_123_25 or k141_166_68 or k141_23_21 or k141_278_1 or k141_294_20.
- Taurine [extracellular space] <=> Taurine [periplasm]. Taurine transport via diffusion (extracellular to periplasm), encoded by k141_123_25 or k141_166_68 or k141_23_21 or k141_278_1 or k141_294_20.
- Thiocyanate [extracellular space] <=> Thiocyanate [periplasm]. Thiocyanate transport via diffusion (extracellular to periplasm), encoded by k141_123_25 or k141_166_68 or k141_23_21 or k141_278_1 or k141_294_20.
- Tetrathionate [extracellular space] <=> Tetrathionate [periplasm]. Tetrathionate transport via diffusion extracellular to periplasm, encoded by k141_123_25 or k141_23_21 or k141_278_1 or k141_294_20.
- Thymidine [extracellular space] <=> Thymidine [periplasm]. Thymidine transport via diffusion (extracellular to periplasm), encoded by k141_123_25 or k141_166_68 or k141_23_21 or k141_278_1 or k141_294_20.
- Thiamin [extracellular space] <=> Thiamin [periplasm]. Thiamine transport via diffusion (extracellular to periplasm), encoded by k141_123_25 or k141_166_68 or k141_23_21 or k141_278_1 or k141_294_20.
- L-Threonine O-3-phosphate [extracellular space] <=> L-Threonine O-3-phosphate [periplasm]. Phospho-L-threonine transport via diffusion (extracellular to periplasm), encoded by k141_123_25 or k141_166_68 or k141_23_21 or k141_278_1 or k141_294_20.
- L-Threonine [extracellular space] <=> L-Threonine [periplasm]. L-threonine transport via diffusion (extracellular to periplasm), encoded by k141_123_25 or k141_166_68 or k141_23_21 or k141_278_1 or k141_294_20.
- Thymine [extracellular space] <=> Thymine [periplasm]. Thymine transport via diffusion (extracellular to periplasm), encoded by k141_123_25 or k141_166_68 or k141_23_21 or k141_278_1 or k141_294_20.
- Trimethylamine N-oxide [extracellular space] <=> Trimethylamine N-oxide [periplasm]. Trimethylamine N-oxide transport via diffusion (extracellular to periplasm), encoded by k141_123_25 or k141_166_68 or k141_23_21 or k141_278_1 or k141_294_20.
- Trimethylamine [extracellular space] <=> Trimethylamine [periplasm]. Trimethylamine transport via diffusion (extracellular to periplasm), encoded by k141_123_25 or k141_166_68 or k141_23_21 or k141_278_1 or k141_294_20.
- Trehalose [extracellular space] <=> Trehalose [periplasm]. Trehalose transport via diffusion (extracellular to periplasm), encoded by k141_123_25 or k141_166_68 or k141_23_21 or k141_278_1 or k141_294_20.
- L-Tryptophan [extracellular space] <=> L-Tryptophan [periplasm]. L-tryptophan transport via diffusion (extracellular to periplasm), encoded by k141_123_25 or k141_166_68 or k141_23_21 or k141_278_1 or k141_294_20.
- Thiosulfate [extracellular space] <=> Thiosulfate [periplasm]. Thiosulfate transport via diffusion (extracellular to periplasm), encoded by k141_123_25 or k141_166_68 or k141_23_21 or k141_278_1 or k141_294_20.
- Tetracycline [extracellular space] <=> Tetracycline [periplasm]. Tetracycline transport via diffusion (extracellular to periplasm), encoded by k141_123_25 or k141_23_21 or k141_278_1 or k141_294_20.
- Tyramine [extracellular space] <=> Tyramine [periplasm]. Tyramine transport via diffusion (extracellular to periplasm), encoded by k141_123_25 or k141_166_68 or k141_23_21 or k141_278_1 or k141_294_20.
- Phosphotyrosine [extracellular space] <=> Phosphotyrosine [periplasm]. Phopho-L-tyrosine transport via diffusion (extracellular to periplasm), encoded by k141_123_25 or k141_166_68 or k141_23_21 or k141_278_1 or k141_294_20.
- L-Tyrosine [extracellular space] <=> L-Tyrosine [periplasm]. L-tyrosine transport via diffusion (extracellular to periplasm), encoded by k141_123_25 or k141_166_68 or k141_23_21 or k141_278_1 or k141_294_20.
- UDP-N-acetyl-D-glucosamine [extracellular space] <=> UDP-N-acetyl-D-glucosamine [periplasm]. UDP-N-acetyl-D-glucosamine transport via diffusion (extracellular to periplasm), encoded by k141_123_25 or k141_166_68 or k141_23_21 or k141_278_1 or k141_294_20.
- UDP-N-acetyl-D-galactosamine [extracellular space] <=> UDP-N-acetyl-D-galactosamine [periplasm]. UDP-N-acetyl-D-galactosamine transport via diffusion (extracellular to periplasm), encoded by k141_123_25 or k141_166_68 or k141_23_21 or k141_278_1 or k141_294_20.
- UDPgalactose [extracellular space] <=> UDPgalactose [periplasm]. UDPgalactose transport via diffusion (extracellular to periplasm), encoded by k141_123_25 or k141_166_68 or k141_23_21 or k141_278_1 or k141_294_20.
- UDP-D-glucuronate [extracellular space] <=> UDP-D-glucuronate [periplasm]. UDP-D-glucuronate transport via diffusion (extracellular to periplasm), encoded by k141_123_25 or k141_166_68 or k141_23_21 or k141_278_1 or k141_294_20.
- UDPglucose [extracellular space] <=> UDPglucose [periplasm]. UDPglucose transport via diffusion (extracellular to periplasm), encoded by k141_123_25 or k141_166_68 or k141_23_21 or k141_278_1 or k141_294_20.
- UMP [extracellular space] <=> UMP [periplasm]. UMP transport via diffusion (extracellular to periplasm), encoded by k141_123_25 or k141_166_68 or k141_23_21 or k141_278_1 or k141_294_20.
- Urate [extracellular space] <=> Urate [periplasm]. Uric acid transport, encoded by k141_123_25 or k141_23_21 or k141_278_1 or k141_294_20.
- Uracil [extracellular space] <=> Uracil [periplasm]. Uracil transport via diffusion (extracellular to periplasm), encoded by k141_123_25 or k141_166_68 or k141_23_21 or k141_278_1 or k141_294_20.
- Urea [extracellular space] <=> Urea [periplasm]. Urea transport via diffusion (extracellular to periplasm), encoded by k141_123_25 or k141_166_68 or k141_23_21 or k141_278_1 or k141_294_20.
- L-Valine [extracellular space] <=> L-Valine [periplasm]. L-valine transport via diffusion (extracellular to periplasm), encoded by k141_123_25 or k141_166_68 or k141_23_21 or k141_278_1 or k141_294_20.
- Xanthine [extracellular space] <=> Xanthine [periplasm]. Xanthine transport via diffusion (extracellular to periplasm), encoded by k141_123_25 or k141_166_68 or k141_23_21 or k141_278_1 or k141_294_20.
- Xanthosine 5'-phosphate [extracellular space] <=> Xanthosine 5'-phosphate [periplasm]. XMP transport via diffusion (extracellular to periplasm), encoded by k141_123_25 or k141_166_68 or k141_23_21 or k141_278_1 or k141_294_20.
- Xanthosine [extracellular space] <=> Xanthosine [periplasm]. Xanthosine transport via diffusion (extracellular to periplasm), encoded by k141_123_25 or k141_166_68 or k141_23_21 or k141_278_1 or k141_294_20.
- L-Xylulose [extracellular space] <=> L-Xylulose [periplasm]. L-xylulose transport via diffusion (extracellular to periplasm), encoded by k141_123_25 or k141_166_68 or k141_23_21 or k141_278_1 or k141_294_20.
- D-Xylose [extracellular space] <=> D-Xylose [periplasm]. D-xylose transport via diffusion (extracellular to periplasm), encoded by k141_123_25 or k141_166_68 or k141_23_21 or k141_278_1 or k141_294_20.
- Zinc [extracellular space] <=> Zinc [periplasm]. Zinc (Zn+2) transport via diffusion (extracellular to periplasm), encoded by k141_123_25 or k141_166_68 or k141_23_21 or k141_278_1 or k141_294_20.